One subsystem of Pseudoalteromonas_haloplanktis_TAC125_SEED_model (yw595/SEED), a genome-scale metabolic model of Pseudoalteromonas translucida TAC125: 7 reactions and 7 genes.

- HCN + H2S2O3 <-> Sulfite + Thiocyanate in the cytosol. thiosulfate:cyanide sulfurtranserase (EC 2.8.1.1), encoded by peg.2327.
- ATP + Glycerol <-> ADP + Glycerol-3-phosphate in the cytosol. ATP:glycerol 3-phosphotransferase (EC 2.7.1.30), encoded by (peg.274) or (peg.3476).
- FAD + Glycerol-3-phosphate <-> Glycerone-phosphate + FADH2 in the cytosol. sn-Glycerol-3-phosphate:(acceptor) 2-oxidoreductase (EC 1.1.99.5), encoded by (peg.273) or (peg.3472).
- NADP + Glycerol-3-phosphate <-> NADPH + H+ + Glycerone-phosphate in the cytosol. sn-Glycerol-3-phosphate:NADP+ 2-oxidoreductase (EC 1.1.1.94), encoded by peg.354.
- NAD + Glycerol-3-phosphate <-> NADH + H+ + Glycerone-phosphate in the cytosol. sn-Glycerol-3-phosphate:NAD+ 2-oxidoreductase (EC 1.1.1.8), encoded by peg.354.
- H2O + Glycerophosphoethanolamine <-> Glycerol-3-phosphate + Aminoethanol in the cytosol. sn-Glycero-3-phosphoethanolamine glycerophosphohydrolase (EC 3.1.4.46), encoded by peg.2641.
- H2O + Glycerophosphocholine <-> Glycerol-3-phosphate + Choline in the cytosol. sn-Glycero-3-phosphocholine glycerophosphohydrolase (EC 3.1.4.46), encoded by peg.2641.

Genes: peg.273, peg.3472, peg.2327, peg.274, peg.3476, peg.2641, peg.354

Subsystem: Glycerol and Glycerol-3-phosphate Uptake and Utilization